Generated by homology with MetaCyc database (JunGeng/Microbiota-D3): L-leucine biosynthesis
Organism: Bacteroides thetaiotaomicron
3 reactions and 2 genes.

1. (2R,3S)-3-isopropylmalate hydro-lyase (2-isopropylmaleate-forming) (RXN-8991)
   (2R,3S)-3-isopropylmalate <-> 2-isopropylmaleate + H2O  (system)
   Genes: NP_810772.1

2. 3-isopropylmalate dehydratase;(2S)-2-isopropylmalate hydro-lyase (2-isopropylmaleate-forming) (3-ISOPROPYLMALISOM-RXN)
   2-isopropylmaleate + H2O <-> (2S)-2-isopropylmalate  (system)
   Genes: NP_810772.1

3. 2-isopropylmalate synthase (2-ISOPROPYLMALATESYN-RXN), EC 2.3.3.13
   3-methyl-2-oxobutanoate + acetyl-CoA + H2O -> (2S)-2-isopropylmalate + CoA + H+  (system)
   Genes: NP_810774.1